blankName (saracardoso/Metabolic_Models): Drug metabolism (part 3 of 4)
Organism: Homo sapiens
572 reactions and 55 genes.

282. oxidation of midazolam to 4-OH-midazolam in hepatocytes, EC 1.14.13.-, 1.14.14.1
   H+ + NADPH + O2 + Midazolam → H2O + NADP+ + 4-OH-midazolam  (endoplasmic reticulum)
   Genes: CYP3A5 or CYP3A4
   Evidence: PMID 8689807, 3196361, 8185679, 18256203, 17635335 Closed in the default model.

283. 4OHMDZitr
   4-OH-midazolam [endoplasmic reticulum] → 4-OH-midazolam [cytosol] Closed in the default model.

284. efflux of 4-OH-midazolam into hepatic vein
   4-OH-midazolam [cytosol] → 4-OH-midazolam [extracellular]
   Evidence: PMID 18256203, 7199324 Closed in the default model.

285. oxidation of triol metabolite to 3-keto-5,6,-dihydroxy-pravastatin in hepatocytes, EC 1.14.13.-
   H+ + NADPH + O2 + triol metabolite of pravastatin → 2 H2O + NADP+ + 3-keto-5,6,-dihydroxy-pravastatin  (endoplasmic reticulum)
   Genes: CYP3A4
   Evidence: PMID 9929499, 1680649, 9804052, 11192474 Closed in the default model.

286. 56DHPVSitr
   3-keto-5,6,-dihydroxy-pravastatin [endoplasmic reticulum] → 3-keto-5,6,-dihydroxy-pravastatin [cytosol] Closed in the default model.

287. efflux of 3-keto-5,6,-dihydroxy-pravastatin into bile
   ATP [cytosol] + H2O [cytosol] + 3-keto-5,6,-dihydroxy-pravastatin [cytosol] → ADP [cytosol] + H+ [cytosol] + Pi [cytosol] + 3-keto-5,6,-dihydroxy-pravastatin [extracellular]
   Genes: ABCC2 or ABCB11 or ABCG2
   Evidence: PMID 16714062, 17177112 Closed in the default model.

288. exit of 3-keto-5,6,-dihydroxy-pravastatin into hepatic vein
   3-keto-5,6,-dihydroxy-pravastatin [cytosol] → 3-keto-5,6,-dihydroxy-pravastatin [extracellular]
   Evidence: PMID 1680649, 11192473, 9804052, 16714062, 18563955 Closed in the default model.

289. glucuronidation of 5-hydroxy-fluvastatin
   UDP-glucuronate + 5-hydroxy-fluvastatin → H+ + UDP + 5-hydroxy-fluvastatin-glucuronide  (endoplasmic reticulum)
   Evidence: PMID 8104114 Closed in the default model.

290. oxidation of fluvastatin to 5-hydroxy-fluvastatin in hepatocytes, EC 1.14.13.-, 1.14.14.1
   H+ + NADPH + O2 + fluvastatin → H2O + NADP+ + 5-hydroxy-fluvastatin  (endoplasmic reticulum)
   Genes: CYP2D6 or CYP2C9 or CYP2C8 or CYP3A4
   Evidence: PMID 10064574, 11368292, 8104114, 9804052 Closed in the default model.

291. glucuronidation of 6-hydroxy-fluvastatin
   UDP-glucuronate + 5-hydroxy-fluvastatin → H+ + UDP + 6-hydroxy-fluvastatin-glucuronide  (endoplasmic reticulum)
   Evidence: PMID 8104114 Closed in the default model.

292. 5OHFVSitr
   5-hydroxy-fluvastatin [endoplasmic reticulum] → 5-hydroxy-fluvastatin [cytosol] Closed in the default model.

293. efflux of 5-hydroxy-fluvastatin into bile for excretion into faeces
   ATP [cytosol] + H2O [cytosol] + 5-hydroxy-fluvastatin [cytosol] → ADP [cytosol] + H+ [cytosol] + Pi [cytosol] + 5-hydroxy-fluvastatin [extracellular] Closed in the default model.

294. excretion of 6-alpha-OH-gliclazide into bile
   ATP [cytosol] + H2O [cytosol] + 6-alpha-OH-gliclazide [cytosol] → ADP [cytosol] + H+ [cytosol] + Pi [cytosol] + 6-alpha-OH-gliclazide [extracellular]
   Evidence: PMID 1794262 Closed in the default model.

295. oxidation of gliclazide to 6-alpha-OH-gliclazide in hepatocytes
   H+ + NADPH + O2 + Gliclazide → H2O + NADP+ + 6-alpha-OH-gliclazide  (endoplasmic reticulum)
   Evidence: PMID 18204476, 1794262, 17517049, 8825191, 3984386 Closed in the default model.

296. 6AHGLZitr
   6-alpha-OH-gliclazide [endoplasmic reticulum] → 6-alpha-OH-gliclazide [cytosol] Closed in the default model.

297. excretion of 6-alpha-OH-gliclazide into hepatic vein
   6-alpha-OH-gliclazide [cytosol] → 6-alpha-OH-gliclazide [extracellular]
   Evidence: PMID 8825191 Closed in the default model.

298. excretion of 6-beta-OH-gliclazide into bile
   ATP [cytosol] + H2O [cytosol] + 6-beta-OH-gliclazide [cytosol] → ADP [cytosol] + H+ [cytosol] + Pi [cytosol] + 6-beta-OH-gliclazide [extracellular]
   Evidence: PMID 1794262 Closed in the default model.

299. excretion of 6-beta-OH-gliclazide-glucuronide into bile
   ATP [cytosol] + H2O [cytosol] + 6-beta-OH-gliclazide-glucuronide [cytosol] → ADP [cytosol] + H+ [cytosol] + Pi [cytosol] + 6-beta-OH-gliclazide-glucuronide [extracellular]
   Evidence: PMID 1794262 Closed in the default model.

300. glucuronidation of 6-beta-OH-gliclazide-glucuronide in hepatocytes
   UDP-glucuronate + 6-beta-OH-gliclazide → H+ + UDP + 6-beta-OH-gliclazide-glucuronide  (endoplasmic reticulum)
   Evidence: PMID 3984386 Closed in the default model.

301. 6BHGLZGLCitr
   6-beta-OH-gliclazide-glucuronide [endoplasmic reticulum] → 6-beta-OH-gliclazide-glucuronide [cytosol] Closed in the default model.

302. excretion of 6-beta-OH-gliclazide-glucuronide into hepatic vein
   6-beta-OH-gliclazide-glucuronide [cytosol] → 6-beta-OH-gliclazide-glucuronide [extracellular]
   Evidence: PMID 8825191 Closed in the default model.

303. oxidation of gliclazide to 6-beta-OH-gliclazide in hepatocytes, EC 1.14.13.-, 1.14.14.1
   H+ + NADPH + O2 + Gliclazide → H2O + NADP+ + 6-beta-OH-gliclazide  (endoplasmic reticulum)
   Genes: CYP2D6 or CYP2C9 or CYP2C8 or CYP2C19
   Evidence: PMID 18204476, 1794262, 17517049, 8825191, 3984386 Closed in the default model.

304. 6BHGLZitr
   6-beta-OH-gliclazide [endoplasmic reticulum] → 6-beta-OH-gliclazide [cytosol] Closed in the default model.

305. excretion of 6-beta-OH-gliclazide into hepatic vein
   6-beta-OH-gliclazide [cytosol] → 6-beta-OH-gliclazide [extracellular]
   Evidence: PMID 8825191 Closed in the default model.

306. oxidation of 6-exomethylene simvastatin to 6-beta-hydroxy carboxy simvastatin lactone form, EC 1.14.13.-, 1.14.14.1
   NADPH + 2 O2 + 6'-exomethylene-simvastatin-lactone form → H2O2 + NADP+ + 6'-beta-carboxy-simvastatin-lactone form  (endoplasmic reticulum)
   Genes: CYP2D6 or CYP3A5 or CYP2C8 or CYP3A4
   Evidence: PMID 9321523, 9804052, 1976071, 1971563, 15998357, 9217719, 16388406 Closed in the default model.

307. efflux of 6-epipravastatin into bile
   ATP [cytosol] + H2O [cytosol] + 6-epipravastatin [cytosol] → ADP [cytosol] + H+ [cytosol] + Pi [cytosol] + 6-epipravastatin [extracellular]
   Genes: ABCC2 or ABCB11 or ABCG2
   Evidence: PMID 16714062, 17177112 Closed in the default model.

308. uptake of 6-epi-pravastatin by hepatocytes
   HCO3- [cytosol] + 6-epipravastatin [extracellular] → HCO3- [extracellular] + 6-epipravastatin [cytosol]
   Genes: SLCO1B1 or SLCO2B1
   Evidence: PMID 17177112 Closed in the default model.

309. 6-epi-pravastatin exit into portal blood
   6-epipravastatin [cytosol] → 6-epipravastatin [extracellular]
   Evidence: PMID 11192473 Closed in the default model.

310. isomerization of pravastatin to 6-epi-pravastatin in hepatocytes
   pravastatin → 6-epipravastatin  (cytosol)
   Evidence: PMID 9929499, 1680649, 11192473, 9804052 Closed in the default model.

311. oxidation of 6-exomethylene simvastatin to 6-beta-hydroxy methyl simvastatin, EC 1.14.13.-, 1.14.14.1
   H+ + H2O + NADPH + O2 + 6'-exomethylene-simvastatin-lactone form → H2O2 + NADP+ + 6'-beta-hydroxy-methyl-simvastatin-lactone form  (endoplasmic reticulum)
   Genes: CYP2D6 or CYP3A5 or CYP2C8 or CYP3A4
   Evidence: PMID 9321523, 9804052, 1976071, 1971563, 15998357, 9217719, 16388406 Closed in the default model.

312. conversion of 6-beta-hydroxy simvastatin lactone to acid form, EC 3.1.1.2
   H2O + 6'-beta-hydroxy simvastatin lactone → H+ + 6'-beta-hydroxy simvastatin acid  (cytosol)
   Genes: PON3
   Evidence: PMID 1976071, 9321523 Closed in the default model.

313. efflux of 6-beta-hydroxy simvastatin acid into bile
   ATP [cytosol] + H2O [cytosol] + 6'-beta-hydroxy simvastatin acid [cytosol] → ADP [cytosol] + H+ [cytosol] + Pi [cytosol] + 6'-beta-hydroxy simvastatin acid [extracellular] Closed in the default model.

314. oxidation of simvastatin to 6-beta-hydroxy simvastatin, EC 1.14.13.-, 1.14.14.1
   H+ + NADPH + O2 + simvastatin lactone form → H2O + NADP+ + 6'-beta-hydroxy simvastatin lactone  (endoplasmic reticulum)
   Genes: CYP2D6 or CYP3A5 or CYP2C8 or CYP3A4
   Evidence: PMID 9321523, 9804052, 1976071, 1971563, 15998357, 9217719, 16388406 Closed in the default model.

315. 6HSMVitr
   6'-beta-hydroxy simvastatin lactone [endoplasmic reticulum] → 6'-beta-hydroxy simvastatin lactone [cytosol] Closed in the default model.

316. oxidation of simvastatin to 6-exomethylene lactone form, EC 1.14.13.-, 1.14.14.1
   H+ + NADPH + O2 + simvastatin lactone form → 2 H2O + NADP+ + 6'-exomethylene-simvastatin-lactone form  (endoplasmic reticulum)
   Genes: CYP2D6 or CYP3A5 or CYP2C8 or CYP3A4
   Evidence: PMID 9321523, 9804052, 1976071, 1971563, 15998357, 9217719, 16388406 Closed in the default model.

317. oxidation of fluvastatin to 6-hydroxy-fluvastatin in hepatocytes, EC 1.14.13.-
   H+ + NADPH + O2 + fluvastatin → H2O + NADP+ + 6-hydroxy-fluvastatin  (endoplasmic reticulum)
   Genes: CYP2C9
   Evidence: PMID 10064574, 11368292, 8104114, 9804052 Closed in the default model.

318. excretion of 7-alpha-OH-gliclazide into bile
   ATP [cytosol] + H2O [cytosol] + 7-alpha-OH-gliclazide [cytosol] → ADP [cytosol] + H+ [cytosol] + Pi [cytosol] + 7-alpha-OH-gliclazide [extracellular]
   Evidence: PMID 1794262 Closed in the default model.

319. oxidation of gliclazide to 7-alpha-OH-gliclazide in hepatocytes
   H+ + NADPH + O2 + Gliclazide → H2O + NADP+ + 7-alpha-OH-gliclazide  (endoplasmic reticulum)
   Evidence: PMID 18204476, 1794262, 17517049, 8825191, 3984386 Closed in the default model.

320. 7AHGLZitr
   7-alpha-OH-gliclazide [endoplasmic reticulum] → 7-alpha-OH-gliclazide [cytosol] Closed in the default model.

321. excretion of 7-alpha-OH-gliclazide into hepatic vein
   7-alpha-OH-gliclazide [cytosol] → 7-alpha-OH-gliclazide [extracellular]
   Evidence: PMID 8825191 Closed in the default model.

322. excretion of 7-beta-OH-gliclazide into bile
   ATP [cytosol] + H2O [cytosol] + 7-beta-OH-gliclazide [cytosol] → ADP [cytosol] + H+ [cytosol] + Pi [cytosol] + 7-beta-OH-gliclazide [extracellular]
   Evidence: PMID 1794262 Closed in the default model.

323. excretion of 7-beta-OH-gliclazide-glucuronide into bile
   ATP [cytosol] + H2O [cytosol] + 7-beta-OH-gliclazide-glucuronide [cytosol] → ADP [cytosol] + H+ [cytosol] + Pi [cytosol] + 7-beta-OH-gliclazide-glucuronide [extracellular]
   Evidence: PMID 1794262 Closed in the default model.

324. glucuronidation of 7-beta-OH-gliclazide-glucuronide in hepatocytes
   UDP-glucuronate + 7-beta-OH-gliclazide → H+ + UDP + 7-beta-OH-gliclazide-glucuronide  (endoplasmic reticulum)
   Evidence: PMID 3984386 Closed in the default model.

325. 7BHGLZGLCitr
   7-beta-OH-gliclazide-glucuronide [endoplasmic reticulum] → 7-beta-OH-gliclazide-glucuronide [cytosol] Closed in the default model.

326. excretion of 7-beta-OH-gliclazide-glucuronide into hepatic vein
   7-beta-OH-gliclazide-glucuronide [cytosol] → 7-beta-OH-gliclazide-glucuronide [extracellular]
   Evidence: PMID 8825191 Closed in the default model.

327. oxidation of gliclazide to 7-beta-OH-gliclazide in hepatocytes, EC 1.14.13.-, 1.14.14.1
   H+ + NADPH + O2 + Gliclazide → H2O + NADP+ + 7-beta-OH-gliclazide  (endoplasmic reticulum)
   Genes: CYP2C9 or CYP2C8 or CYP2C19
   Evidence: PMID 18204476, 1794262, 17517049, 8825191, 3984386 Closed in the default model.

328. 7BHGLZitr
   7-beta-OH-gliclazide [endoplasmic reticulum] → 7-beta-OH-gliclazide [cytosol] Closed in the default model.

329. excretion of 7-beta-OH-gliclazide into hepatic vein
   7-beta-OH-gliclazide [cytosol] → 7-beta-OH-gliclazide [extracellular]
   Evidence: PMID 8825191 Closed in the default model.

330. efflux of acetaminophen by P-gp from the enterocytes into lumen, EC 3.6.3.44
   ATP [cytosol] + H2O [cytosol] + acetaminophen/paracetamol [cytosol] → ADP [cytosol] + H+ [cytosol] + Pi [cytosol] + acetaminophen/paracetamol [extracellular]
   Genes: ABCB1
   Evidence: PMID 16930294, 20955690 Closed in the default model.

331. uptake of acetaminophen by enterocytes
   acetaminophen/paracetamol [extracellular] → acetaminophen/paracetamol [cytosol]
   Evidence: PMID 8165189, 34689 Closed in the default model.

332. ACMPitr
   acetaminophen/paracetamol [cytosol] → acetaminophen/paracetamol [endoplasmic reticulum] Closed in the default model.

333. glucuronidation of acetaminophen in hepatocytes, EC 2.4.1.17
   UDP-glucuronate + acetaminophen/paracetamol → H+ + UDP + Acetaminophen glucuronide  (endoplasmic reticulum)
   Genes: UGT1A6 or UGT1A9 or UGT1A1
   Evidence: PMID 11714888, 11215692 Closed in the default model.

334. ACMPGLUitr
   Acetaminophen glucuronide [endoplasmic reticulum] → Acetaminophen glucuronide [cytosol] Closed in the default model.

335. efflux of acetaminophen-glucuronide-conjugate from enterocytes into portal blood
   ATP [cytosol] + H2O [cytosol] + Acetaminophen glucuronide [cytosol] → ADP [cytosol] + H+ [cytosol] + Pi [cytosol] + Acetaminophen glucuronide [extracellular]
   Genes: ABCC3 Closed in the default model.

336. uptake of acetaminophen-glucuronide-conjugate by the hepatocytes
   ATP [cytosol] + H2O [cytosol] + Acetaminophen glucuronide [extracellular] → ADP [cytosol] + H+ [cytosol] + Pi [cytosol] + Acetaminophen glucuronide [cytosol]
   Genes: ABCC3 Closed in the default model.

337. NAPQIhr
   H+ + NADPH + O2 + acetaminophen/paracetamol → 2 H2O + NADP+ + NAPQI  (endoplasmic reticulum) Closed in the default model.

338. TMACMPhr
   5 H+ + 6 NADPH + O2 + SAM + NAPQI + PAPS → 5 H2O + 6 NADP+ + SAH + thiomethyl-conjugate-acetaminophen + PAP  (endoplasmic reticulum) Closed in the default model.

339. PAPitr
   PAP [endoplasmic reticulum] → PAP [cytosol] Closed in the default model.

340. glucuronidation of thiomethyl-acetaminophen conjugate in hepatocytes
   UDP-glucuronate + thiomethyl-conjugate-acetaminophen → H+ + UDP + glucuronide-thiomethyl-acetaminophen conjugate  (endoplasmic reticulum)
   Evidence: PMID 1026559 Closed in the default model.

341. formation of thiomethyl-sulphoxide-conjugate of acetaminophen in hepatocytes
   H+ + NADPH + O2 + thiomethyl-conjugate-acetaminophen → H2O + NADP+ + thiomethyl-sulphoxide-conjugate-acetaminophen  (endoplasmic reticulum)
   Evidence: PMID 11215692 Closed in the default model.

342. glucuronidation of thiomethyl-sulphoxide-conjugate of acetaminophen in hepatocytes
   UDP-glucuronate + thiomethyl-sulphoxide-conjugate-acetaminophen → H+ + UDP + thiomethyl-sulphoxide-acetaminophen-glucuronide  (endoplasmic reticulum)
   Evidence: PMID 1026559 Closed in the default model.

343. THSACMPitr
   thiomethyl-sulphoxide-conjugate-acetaminophen [endoplasmic reticulum] → thiomethyl-sulphoxide-conjugate-acetaminophen [cytosol] Closed in the default model.

344. TMACMPitr
   thiomethyl-conjugate-acetaminophen [endoplasmic reticulum] → thiomethyl-conjugate-acetaminophen [cytosol] Closed in the default model.

345. uptake of acetaminophen by the hepatocytes
   ATP [cytosol] + H2O [cytosol] + acetaminophen/paracetamol [extracellular] → ADP [cytosol] + H+ [cytosol] + Pi [cytosol] + acetaminophen/paracetamol [cytosol]
   Genes: ABCC3 Closed in the default model.

346. uptake of acetaminophen-glutathione-conjugate into the enterocytes
   acetaminophen-glutathione-conjugate [extracellular] → acetaminophen-glutathione-conjugate [cytosol]
   Evidence: PMID 533560 Closed in the default model.

347. efflux of acetaminophen-glutathione-conjugate from enterocytes into portal blood
   ATP [cytosol] + H2O [cytosol] + acetaminophen-glutathione-conjugate [cytosol] → ADP [cytosol] + H+ [cytosol] + Pi [cytosol] + acetaminophen-glutathione-conjugate [extracellular]
   Genes: ABCC3 Closed in the default model.

348. uptake of acetaminophen-glutathione-conjugate by the hepatocytes
   ATP [cytosol] + H2O [cytosol] + acetaminophen-glutathione-conjugate [extracellular] → ADP [cytosol] + H+ [cytosol] + Pi [cytosol] + acetaminophen-glutathione-conjugate [cytosol]
   Genes: ABCC3 Closed in the default model.

349. ACMPGLUTitr
   acetaminophen-glutathione-conjugate [cytosol] → acetaminophen-glutathione-conjugate [endoplasmic reticulum] Closed in the default model.

350. ACMPGLUTTRsc
   acetaminophen-glutathione-conjugate → glutamate + cysteine-conjugate-acetaminophen + glycine  (endoplasmic reticulum) Closed in the default model.

351. GLYitr
   glycine [endoplasmic reticulum] → glycine [cytosol] Closed in the default model.

352. CYSACMPitr
   cysteine-conjugate-acetaminophen [endoplasmic reticulum] → cysteine-conjugate-acetaminophen [cytosol] Closed in the default model.

353. acetylation of cysteine-conjugate-acetaminophen in hepatocytes
   acetyl-CoA + cysteine-conjugate-acetaminophen → CoA + H+ + acetaminophen-mercapturate-conjugate/N-acetyl-cysteine-acetaminophen  (cytosol)
   Evidence: PMID 11215692 Closed in the default model.

354. efflux of acetaminophen-mercapturate-conjugate from enterocytes into portal blood
   ATP [cytosol] + H2O [cytosol] + acetaminophen-mercapturate-conjugate/N-acetyl-cysteine-acetaminophen [cytosol] → ADP [cytosol] + H+ [cytosol] + Pi [cytosol] + acetaminophen-mercapturate-conjugate/N-acetyl-cysteine-acetaminophen [extracellular]
   Genes: ABCC3 Closed in the default model.

355. uptake of acetaminophen-mercapturate-conjugate by the hepatocytes
   ATP [cytosol] + H2O [cytosol] + acetaminophen-mercapturate-conjugate/N-acetyl-cysteine-acetaminophen [extracellular] → ADP [cytosol] + H+ [cytosol] + Pi [cytosol] + acetaminophen-mercapturate-conjugate/N-acetyl-cysteine-acetaminophen [cytosol]
   Genes: ABCC3 Closed in the default model.

356. efflux of cysteine-conjugate-acetaminophen into hepatic vein
   ATP [cytosol] + H2O [cytosol] + cysteine-conjugate-acetaminophen [cytosol] → ADP [cytosol] + H+ [cytosol] + Pi [cytosol] + cysteine-conjugate-acetaminophen [extracellular]
   Evidence: PMID 1026559, 11215692 Closed in the default model.

357. alternative pathway for formation of AM19 from AM1 in hepatocytes, EC 1.14.13.-, 1.14.14.1
   H+ + NADPH + O2 + AM1 (cyclosporine) → H2O + NADP+ + AM19 (cyclosporine)  (endoplasmic reticulum)
   Genes: CYP3A5 or CYP3A4
   Evidence: PMID 8595701 Closed in the default model.

358. AM19CSitr
   AM19 (cyclosporine) [endoplasmic reticulum] → AM19 (cyclosporine) [cytosol] Closed in the default model.

359. efflux of AM19-cyclosporine into bile
   ATP [cytosol] + H2O [cytosol] + AM19 (cyclosporine) [cytosol] → ADP [cytosol] + H+ [cytosol] + Pi [cytosol] + AM19 (cyclosporine) [extracellular]
   Evidence: PMID 8361996, 8595701, 3276417, 1788988 Closed in the default model.

360. efflux of AM19-cyclosporine into hepatic vein
   AM19 (cyclosporine) [cytosol] → AM19 (cyclosporine) [extracellular]
   Evidence: PMID 8361996, 8595701, 3276417, 1788988 Closed in the default model.

361. oxidation of AM9 to AM19 (cyclosporine) in hepatocytes
   H+ + NADPH + O2 + AM9 (cyclosporine) → H2O + NADP+ + AM19 (cyclosporine)  (endoplasmic reticulum)
   Evidence: PMID 8361996, 2568911, 10503812 Closed in the default model.

362. demethylation of AM1A to AM1A4N in hepatocytes
   H+ + SAH + AM1A (cyclosporine) → SAM + AM1A4N (cyclosporine)  (cytosol)
   Evidence: PMID 8361996, 2568911, 10503812 Closed in the default model.

363. efflux of AM1A4N-cyclosporine into bile
   ATP [cytosol] + H2O [cytosol] + AM1A4N (cyclosporine) [cytosol] → ADP [cytosol] + H+ [cytosol] + Pi [cytosol] + AM1A4N (cyclosporine) [extracellular]
   Evidence: PMID 1788988, 8361996, 8595701, 3276417 Closed in the default model.

364. oxidation of AM1c to AM1Ac in hepatocytes (alternative mechanism)
   O2 + AM1c (cyclosporine) → H+ + H2O + AM1Ac (cyclosporine)  (endoplasmic reticulum)
   Evidence: PMID 8595701, 8361996 Closed in the default model.

365. formation of AM1A-cyclosporine in hepatocytes
   NADPH + O2 + AM1AL (cyclosporine) → H2O + NADP+ + AM1A (cyclosporine)  (endoplasmic reticulum)
   Evidence: PMID 8361996, 2568911, 10503812 Closed in the default model.

366. AM1ACSitr
   AM1A (cyclosporine) [endoplasmic reticulum] → AM1A (cyclosporine) [cytosol] Closed in the default model.

367. efflux of AM1A-cyclosporine into bile
   ATP [cytosol] + H2O [cytosol] + AM1A (cyclosporine) [cytosol] → ADP [cytosol] + H+ [cytosol] + Pi [cytosol] + AM1A (cyclosporine) [extracellular]
   Evidence: PMID 8361996, 8595701, 3276417, 1788988 Closed in the default model.

368. efflux of AM1A (cyclosporine) into portal blood
   AM1A (cyclosporine) [cytosol] → AM1A (cyclosporine) [extracellular]
   Evidence: PMID 8849485, 1389941, 8361996, 8595701 Closed in the default model.

369. formation of AM1AL-cyclosporine in hepatocytes
   NADP+ + AM1 (cyclosporine) → H+ + NADPH + AM1AL (cyclosporine)  (cytosol)
   Evidence: PMID 8361996, 2568911, 10503812 Closed in the default model.

370. efflux of AM1AL-cyclosporine into bile
   ATP [cytosol] + H2O [cytosol] + AM1AL (cyclosporine) [cytosol] → ADP [cytosol] + H+ [cytosol] + Pi [cytosol] + AM1AL (cyclosporine) [extracellular]
   Evidence: PMID 1788988, 8361996, 8595701, 3276417 Closed in the default model.

371. efflux of AM1AL (cyclosporine) into portal blood
   AM1AL (cyclosporine) [cytosol] → AM1AL (cyclosporine) [extracellular]
   Evidence: PMID 8849485, 1389941, 8361996, 8595701 Closed in the default model.

372. AM1ALCSitr
   AM1AL (cyclosporine) [cytosol] → AM1AL (cyclosporine) [endoplasmic reticulum] Closed in the default model.

373. demethylation of AM1c9 to AM1c4N9 in hepatocytes (alternative mechanism)
   H+ + SAH + AM1c9 (cyclosporine) → SAM + AM1c4N9 (cyclosporine)  (cytosol)
   Evidence: PMID 8595701, 8361996 Closed in the default model.

374. efflux of AM1c4N9-cyclosporine into bile
   ATP [cytosol] + H2O [cytosol] + AM1c4N9 (cyclosporine) [cytosol] → ADP [cytosol] + H+ [cytosol] + Pi [cytosol] + AM1c4N9 (cyclosporine) [extracellular]
   Evidence: PMID 1788988, 8361996, 8595701, 3276417 Closed in the default model.

375. oxidation of AM1c to AM1c9 in hepatocytes (alternative mechanism)
   H+ + NADPH + O2 + AM1c (cyclosporine) → H2O + NADP+ + AM1c9 (cyclosporine)  (endoplasmic reticulum)
   Evidence: PMID 8595701, 8361996 Closed in the default model.

376. AM1C9CSitr
   AM1c9 (cyclosporine) [endoplasmic reticulum] → AM1c9 (cyclosporine) [cytosol] Closed in the default model.

377. efflux of AM1c9-cyclosporine into bile
   ATP [cytosol] + H2O [cytosol] + AM1c9 (cyclosporine) [cytosol] → ADP [cytosol] + H+ [cytosol] + Pi [cytosol] + AM1c9 (cyclosporine) [extracellular]
   Evidence: PMID 8361996, 8595701, 3276417, 1788988 Closed in the default model.

378. efflux of AM1c9-cyclosporine into hepatic vein
   AM1c9 (cyclosporine) [cytosol] → AM1c9 (cyclosporine) [extracellular]
   Evidence: PMID 8361996, 8595701, 3276417, 1788988 Closed in the default model.

379. oxidation of cyclosporine to AM1c in hepatocytes
   H+ + NADPH + O2 + cyclosporine → H2O + NADP+ + AM1c (cyclosporine)  (endoplasmic reticulum)
   Evidence: PMID 8361996, 2568911, 10503812 Closed in the default model.

380. glucuronidation of AM1c in hepatocytes
   UDP-glucuronate + AM1c (cyclosporine) → H+ + UDP + AM1c-glucuronide (cyclosporine)  (endoplasmic reticulum)
   Evidence: PMID 8361996 Closed in the default model.

381. AM1CCSitr
   AM1c (cyclosporine) [endoplasmic reticulum] → AM1c (cyclosporine) [cytosol] Closed in the default model.

382. efflux of AM1c-cyclosporine into bile
   ATP [cytosol] + H2O [cytosol] + AM1c (cyclosporine) [cytosol] → ADP [cytosol] + H+ [cytosol] + Pi [cytosol] + AM1c (cyclosporine) [extracellular]
   Evidence: PMID 8361996, 8595701, 3276417, 1788988 Closed in the default model.

383. efflux of AM1c-cyclosporine into hepatic vein
   AM1c (cyclosporine) [cytosol] → AM1c (cyclosporine) [extracellular]
   Evidence: PMID 8361996, 8595701, 3276417, 1788988 Closed in the default model.

384. oxidation of cyclosporine to AM1 in hepatocytes, EC 1.14.13.-, 1.14.14.1
   H+ + NADPH + O2 + cyclosporine → H2O + NADP+ + AM1 (cyclosporine)  (endoplasmic reticulum)
   Genes: CYP3A5 or CYP3A4
   Evidence: PMID 8361996, 2568911, 10503812 Closed in the default model.

385. AM1CSAitr
   AM1 (cyclosporine) [endoplasmic reticulum] → AM1 (cyclosporine) [cytosol] Closed in the default model.

386. efflux of AM1 (cyclosporine) into portal blood
   AM1 (cyclosporine) [cytosol] → AM1 (cyclosporine) [extracellular]
   Evidence: PMID 8849485, 1389941, 8361996, 8595701 Closed in the default model.

387. efflux of AM1-cyclosporine into bile
   ATP [cytosol] + H2O [cytosol] + AM1 (cyclosporine) [cytosol] → ADP [cytosol] + H+ [cytosol] + Pi [cytosol] + AM1 (cyclosporine) [extracellular]
   Evidence: PMID 8361996, 8595701, 3276417, 1788988 Closed in the default model.

388. demethylation of AM9 to AM4N9 in hepatocytes
   H+ + SAH + AM9 (cyclosporine) → SAM + AM4N9 (cyclosporine)  (cytosol)
   Evidence: PMID 8361996, 2568911, 10503812 Closed in the default model.

389. efflux of AM4N9-cyclosporine into hepatic vein
   AM4N9 (cyclosporine) [cytosol] → AM4N9 (cyclosporine) [extracellular]
   Evidence: PMID 8361996, 8595701, 3276417, 1788988 Closed in the default model.

390. efflux of AM4N9-cyclosporine into bile
   ATP [cytosol] + H2O [cytosol] + AM4N9 (cyclosporine) [cytosol] → ADP [cytosol] + H+ [cytosol] + Pi [cytosol] + AM4N9 (cyclosporine) [extracellular]
   Evidence: PMID 8361996, 8595701, 3276417, 1788988 Closed in the default model.

391. oxidation of AM4N to AM4N9 in hepatocytes
   H+ + NADPH + O2 + AM4N (cyclosporine) → H2O + NADP+ + AM4N9 (cyclosporine)  (endoplasmic reticulum)
   Evidence: PMID 8361996, 2568911, 10503812 Closed in the default model.

392. AM4N9CSitr
   AM4N9 (cyclosporine) [endoplasmic reticulum] → AM4N9 (cyclosporine) [cytosol] Closed in the default model.

393. demethylation of cyclosporine to AM4N in hepatocytes
   H+ + SAH + cyclosporine → SAM + AM4N (cyclosporine)  (cytosol)
   Evidence: PMID 8361996, 2568911, 10503812 Closed in the default model.

394. efflux of AM4N-cyclosporine into bile
   ATP [cytosol] + H2O [cytosol] + AM4N (cyclosporine) [cytosol] → ADP [cytosol] + H+ [cytosol] + Pi [cytosol] + AM4N (cyclosporine) [extracellular]
   Evidence: PMID 8361996, 8595701, 3276417, 1788988 Closed in the default model.

395. efflux of AM4N (cyclosporine) into portal blood
   AM4N (cyclosporine) [cytosol] → AM4N (cyclosporine) [extracellular]
   Evidence: PMID 8849485, 1389941, 8361996, 8595701 Closed in the default model.

396. AM4NCSitr
   AM4N (cyclosporine) [cytosol] → AM4N (cyclosporine) [endoplasmic reticulum] Closed in the default model.

397. oxidation of cyclosporine to AM9 in hepatocytes, EC 1.14.13.-, 1.14.14.1
   H+ + NADPH + O2 + cyclosporine → H2O + NADP+ + AM9 (cyclosporine)  (endoplasmic reticulum)
   Genes: CYP3A5 or CYP3A4
   Evidence: PMID 8361996, 2568911, 10503812 Closed in the default model.

398. AM9CSAitr
   AM9 (cyclosporine) [endoplasmic reticulum] → AM9 (cyclosporine) [cytosol] Closed in the default model.

399. efflux of AM9-cyclosporine into bile
   ATP [cytosol] + H2O [cytosol] + AM9 (cyclosporine) [cytosol] → ADP [cytosol] + H+ [cytosol] + Pi [cytosol] + AM9 (cyclosporine) [extracellular]
   Evidence: PMID 8361996, 8595701, 3276417, 1788988 Closed in the default model.

400. efflux of AM9 (cyclosporine) into portal blood
   AM9 (cyclosporine) [cytosol] → AM9 (cyclosporine) [extracellular]
   Evidence: PMID 8849485, 1389941, 8361996, 8595701 Closed in the default model.

401. uptake of atorvastatin by enterocytes by MCT1
   H+ [extracellular] + atorvastatin-acid [extracellular] → H+ [cytosol] + atorvastatin-acid [cytosol]
   Genes: SLC16A1
   Evidence: PMID 10751037, 14695265, 9639576 Closed in the default model.

402. efflux of atorvastatin acid by P-gp from the enterocytes into lumen, EC 3.6.3.44
   ATP [cytosol] + H2O [cytosol] + atorvastatin-acid [cytosol] → ADP [cytosol] + H+ [cytosol] + Pi [cytosol] + atorvastatin-acid [extracellular]
   Genes: ABCB1
   Evidence: PMID 10751037, 15616150 Closed in the default model.

403. uptake of atorvastatin by enterocytes
   HCO3- [cytosol] + atorvastatin-acid [extracellular] → HCO3- [extracellular] + atorvastatin-acid [cytosol]
   Genes: SLCO2B1 Closed in the default model.

404. lactonization of atorvastatin in hepatocytes
   ATP + atorvastatin-acid → AMP + PPi + atorvastatin-lactone  (cytosol)
   Evidence: PMID 11038166, 14531725, 11950779 Closed in the default model.

405. conversion of lactone to acid form of atorvastatin in hepatocytes, EC 3.1.1.2
   H2O + atorvastatin-lactone → H+ + atorvastatin-acid  (cytosol)
   Genes: PON3
   Evidence: PMID 11038166, 14531725, 11950779 Closed in the default model.

406. ATVACIDitr
   atorvastatin-acid [cytosol] → atorvastatin-acid [endoplasmic reticulum] Closed in the default model.

407. glucuronidation of atorvastatin to atorvastatin acyl glucuronide (G2) in hepatocytes, EC 2.4.1.17
   UDP-glucuronate + atorvastatin-acid → UDP + atorvastatin-acyl-glucuronide / G2  (endoplasmic reticulum)
   Genes: UGT2B7 or UGT1A1 or UGT1A8 or UGT1A3 or UGT1A4
   Evidence: PMID 17470524 Closed in the default model.

408. spontaneous conversion of glucuronide (G2) to lactone form of atorvastatin
   atorvastatin-acyl-glucuronide / G2 → glucuronate + atorvastatin-lactone  (endoplasmic reticulum)
   Evidence: PMID 17470524 Closed in the default model.

409. glucuronidation of atorvastatin lactone to atorvastain lactone ether glucuronide (G3) in hepatocytes, EC 2.4.1.17
   UDP-glucuronate + atorvastatin-lactone → H+ + UDP + atorvastatin-lactone-ether-glucuronide / G3  (endoplasmic reticulum)
   Genes: UGT2B7 or UGT1A1 or UGT1A8 or UGT1A3 or UGT1A4
   Evidence: PMID 17470524 Closed in the default model.

410. spontaneous conversion of atorvastain lactone ether glucuronide (G3) to atorvastatin-lactone in hepatocytes
   H2O + atorvastatin-lactone-ether-glucuronide / G3 → glucuronate + atorvastatin-lactone  (endoplasmic reticulum)
   Evidence: PMID 17470524 Closed in the default model.

411. glucuronidation of atorvastatin to atorvastatin ether glucuronide (G1) in hepatocytes, EC 2.4.1.17
   2 UDP-glucuronate + atorvastatin-acid → 2 H+ + 2 UDP + atorvastatin-ether-glucuronide -G1  (endoplasmic reticulum)
   Genes: UGT1A9 or UGT1A3 or UGT1A4
   Evidence: PMID 17470524 Closed in the default model.

412. spontaneous conversion of atorvastatin ether glucuronide (G1) to atorvastatin-acid
   2 H2O + atorvastatin-ether-glucuronide -G1 → 2 glucuronate + atorvastatin-acid  (endoplasmic reticulum)
   Evidence: PMID 17470524 Closed in the default model.

413. efflux of atorvastatin lactone by P-gp from the enterocytes into lumen, EC 3.6.3.44
   ATP [cytosol] + H2O [cytosol] + atorvastatin-lactone [cytosol] → ADP [cytosol] + H+ [cytosol] + Pi [cytosol] + atorvastatin-lactone [extracellular]
   Genes: ABCB1
   Evidence: PMID 15616150 Closed in the default model.

414. uptake of atorvastatin-lactone into hepatocytes
   HCO3- [cytosol] + atorvastatin-lactone [extracellular] → HCO3- [extracellular] + atorvastatin-lactone [cytosol]
   Genes: SLCO1B1 or SLCO2B1 Closed in the default model.

415. ATVLACitr
   atorvastatin-lactone [cytosol] → atorvastatin-lactone [endoplasmic reticulum] Closed in the default model.

416. passive diffusion of atorvastatin lactone into hepatocytes
   atorvastatin-lactone [extracellular] → atorvastatin-lactone [cytosol]
   Evidence: PMID 21710988, 14531725 Closed in the default model.

417. passive diffusion of atorvastatin into enterocytes
   atorvastatin-acid [extracellular] → atorvastatin-acid [cytosol]
   Evidence: PMID 21710988, 14531725 Closed in the default model.

418. excretion of carboxy-gliclazide into bile
   ATP [cytosol] + H2O [cytosol] + carboxy-gliclazide [cytosol] → ADP [cytosol] + H+ [cytosol] + Pi [cytosol] + carboxy-gliclazide [extracellular]
   Evidence: PMID 1794262 Closed in the default model.

419. oxidation of methyl-hydroxy-gliclazide to carboxy-gliclazide in hepatocytes
   O2 + Methyl-hydroxy-gliclazide → H+ + H2O + carboxy-gliclazide  (endoplasmic reticulum)
   Evidence: PMID 18204476, 1794262, 17517049, 8825191, 3984386 Closed in the default model.

420. CRGLZitr
   carboxy-gliclazide [endoplasmic reticulum] → carboxy-gliclazide [cytosol] Closed in the default model.

421. excretion of carboxy-gliclazide into hepatic vein
   carboxy-gliclazide [cytosol] → carboxy-gliclazide [extracellular]
   Evidence: PMID 8825191 Closed in the default model.

422. hydroxylation of cerivastatin-M1 to M24 in hepatocytes, EC 1.14.14.1, 1.14.13.-
   H+ + NADPH + O2 + cerivastatin-M1 → H2O + NADP+ + cerivastatin-M24  (endoplasmic reticulum)
   Genes: CYP2C8 or CYP3A4
   Evidence: PMID 10976657, 12433802, 9172950, 10976657, 20739906, 9804052, 11129127 Closed in the default model.

423. CRVSM24itr
   cerivastatin-M24 [endoplasmic reticulum] → cerivastatin-M24 [cytosol] Closed in the default model.

424. efflux of cerivastatin-M24 into bile
   ATP [cytosol] + H2O [cytosol] + cerivastatin-M24 [cytosol] → ADP [cytosol] + H+ [cytosol] + Pi [cytosol] + cerivastatin-M24 [extracellular]
   Genes: ABCG2 Closed in the default model.